Path2Models BMID000000140473: Atrazine degradation
Organism: Alicycliphilus denitrificans (strain JCM 14587 / BC)
1 reaction and 1 gene.
The model assigns no subsystems; reactions are grouped by the KEGG pathway of their KEGG reaction, so a group may be only a fragment of its pathway. Arrows are two-way because the pipeline did not curate directions.

reaction | equation | compartment | EC | gene rule | PMID
MNXR681_i: urea-1-carboxylate amidohydrolase | 3 H(+) + urea-1-carboxylate + H2O ⇌ 2 CO(2) + 2 NH4(+) | intracellular | 3.5.1.54 | MetaCyc_GHGY_1013_MONOMER | -